dTDP-L-daunosamine biosynthesis in an organism or community that the file does not name
Subsystem of 376_genome (pavan-kumar-s/community_modelling), a genome-scale metabolic model of an organism or community that the file does not name. It holds 3 reactions and 5 genes.

1. dTTP:alpha-D-glucose-1-phosphate thymidylyltransferase, EC 2.7.7.24
   Glucose-1-phosphate + TTP <=> PPi + dTDPglucose  (cytosol)
   Genes: NODE_3_467571_466720 or NODE_7_31010_31873

2. dTDPglucose 4,6-hydro-lyase, EC 4.2.1.46
   dTDPglucose => H2O + dTDP-4-oxo-6-deoxy-D-glucose  (cytosol)
   Genes: NODE_3_466676_465651 or NODE_7_31898_33004

3. dTDP-4-dehydro-6-deoxy-D-glucose 3,5-epimerase, EC 5.1.3.13
   dTDP-4-oxo-6-deoxy-D-glucose <=> dTDP-4-oxo-L-rhamnose  (cytosol)
   Genes: NODE_3_51449_50907